LrGG_Model (egreen18/LrGG_GEM): Pyrimidine metabolism
Organism: an organism or community that the file does not name
4 reactions and 3 genes.
The model file names no subsystems; reactions are grouped by the subsystem or pathway that their identifiers have in BiGG, VMH, KEGG or MetaCyc, so a group may be only a fragment of its pathway.

- H2O + H+ + DCMP <-> Ammonium + DUMP in the cytosol. DCMP deaminase (EC 3.5.4.12), encoded by lcl_NC_013198_1_prot_WP_005685890_1_1446. MetaNetX (MNX) Equation: MNXR82164
- Cytosine + Alpha-D-Ribose 1-phosphate -> Phosphate + Cytidine in the cytosol. Pyrimidine-nucleoside phosphorylase (cytosine) (EC 2.4.2.2), encoded by lcl_NC_013198_1_prot_WP_014569981_1_2152. MetaNetX (MNX) Equation: MNXR4547
KEGG Reaction: R02296
- Cytidine + ITP -> H+ + IDP + CMP in the cytosol. ITP:cytidine 5'-phosphotransferase (EC 2.7.1.48), encoded by lcl_NC_013198_1_prot_WP_005684428_1_1677. MetaNetX (MNX) Equation: MNXR73711
KEGG Reaction: R00962
- Uridine + ITP -> H+ + IDP + UMP in the cytosol. Uridine kinase (ITP:Uridine) (EC 2.7.1.48), encoded by lcl_NC_013198_1_prot_WP_005684428_1_1677. MetaNetX (MNX) Equation: MNXR70068
KEGG Reaction: R00970